Oxidative Phosphorylation in an organism or community that the file does not name
Subsystem of E. coli iJR904 (bioasp/meneco-pp), a genome-scale metabolic model of an organism or community that the file does not name. It holds 24 reactions.
The model file names no subsystems; reactions are grouped by the subsystem or pathway that their identifiers have in BiGG, VMH, KEGG or MetaCyc, so a group may be only a fragment of its pathway.

- ADP C10H12N5O10P2 [cytosol] + 4 H+ [extraorganism] + Phosphate [cytosol] <-> ATP C10H12N5O13P3 [cytosol] + 3 H+ [cytosol] + H2O [cytosol]. ATP synthase (four protons for one ATP) (EC 3.6.3.14), no gene assigned.
- Gamma-butyrobetainyl-CoA + L-Carnitine <-> Gamma-butyrobetaine + L-Carnitinyl-CoA in the cytosol. Gamma-butyrobetainyl-CoA: carnitine CoA transferase (EC 2.8.3.21), no gene assigned.
- L-Carnitine + Crotonobetainyl-CoA <-> Crotonobetaine + L-Carnitinyl-CoA in the cytosol. Crotonobetainyl-CoA: carnitine CoA transferase (EC 2.8.3.21), no gene assigned.
- L-Carnitinyl-CoA <-> H2O + Crotonobetainyl-CoA in the cytosol. Carnityl-CoA dehydratse (EC 4.2.1.149), no gene assigned.
- 2 H+ [cytosol] + 0.5 O2 [cytosol] + Ubiquinol-8 [cytosol] -> 2 H+ [extraorganism] + H2O [cytosol] + Ubiquinone-8 [cytosol]. Cytochrome oxidase bd (ubiquinol-8: 2 protons), no gene assigned.
- 2.5 H+ [cytosol] + 0.5 O2 [cytosol] + Ubiquinol-8 [cytosol] -> 2.5 H+ [extraorganism] + H2O [cytosol] + Ubiquinone-8 [cytosol]. Cytochrome oxidase bo3 (ubiquinol-8: 2.5 protons), no gene assigned.
- Glycerol 3-phosphate + Ubiquinone-8 -> Dihydroxyacetone phosphate + Ubiquinol-8 in the cytosol. Glycerol-3-phosphate dehydrogenase (ubiquinone-8), no gene assigned.
- H+ + NADH + Ubiquinone-8 -> NAD+ + Ubiquinol-8 in the cytosol. NADH dehydrogenase (ubiquinone-8 ), no gene assigned.
- 2 H+ [cytosol] + Nitrate [cytosol] + Ubiquinol-8 [cytosol] -> Nitrite [cytosol] + 2 H+ [extraorganism] + H2O [cytosol] + Ubiquinone-8 [cytosol]. Nitrate reductase (Ubiquinol-8), no gene assigned.
- 5 H+ + 3 NADH + Nitrite -> 2 H2O + Ammonium + 3 NAD+ in the cytosol. Nitrite Reductase (NADH) (EC 1.7.1.15, 1.7.1.4), no gene assigned.
- FADH2 + Ubiquinone-8 <-> FAD + Ubiquinol-8 in the cytosol. Succinate dehyrdogenase, no gene assigned.
- 2 H+ [extraorganism] + NADH [cytosol] + NADP+ [cytosol] -> 2 H+ [cytosol] + NADPH [cytosol] + NAD+ [cytosol]. NAD(P) transhydrogenase (EC 1.6.1.1), no gene assigned.
- H+ + NADPH + Oxidized thioredoxin -> NADP+ + Reduced thioredoxin in the cytosol. Thioredoxin reductase (NADPH) (EC 1.6.4.5, 1.8.1.9), no gene assigned.
- Dimethyl sulfoxide + Menaquinol 8 -> Dimethyl sulfide + Menaquinone 8 + H2O in the cytosol. Dimethyl sulfoxide reductase (Menaquinol 8), no gene assigned.
- H+ + Menaquinone 8 + NADH -> Menaquinol 8 + NAD+ in the cytosol. NADH dehydrogenase (menaquinone-8 & 0 protons), no gene assigned.
- Dimethyl sulfoxide [extraorganism] + Menaquinol 8 [cytosol] -> Menaquinone 8 [cytosol] + Dimethyl sulfide [extraorganism] + H2O [extraorganism]. Dimethyl sulfoxide reductase (Menaquinol 8), no gene assigned.
- 3 H+ [cytosol] + Menaquinone 8 [cytosol] + NADH [cytosol] -> 2 H+ [extraorganism] + Menaquinol 8 [cytosol] + NAD+ [cytosol]. NADH dehydrogenase (menaquinone-8 & 2 protons) (EC 1.6.5.3), no gene assigned.
- 2 H+ [cytosol] + Menaquinol 8 [cytosol] + Nitrate [cytosol] -> Nitrite [cytosol] + 2 H+ [extraorganism] + Menaquinone 8 [cytosol] + H2O [cytosol]. Nitrate reductase (Menaquinol-8), no gene assigned.
- H+ + Menaquinol 8 + Trimethylamine N-oxide -> Menaquinone 8 + H2O + Trimethylamine in the cytosol. Trimethylamine N-oxide reductase (menaquinol 8), no gene assigned.
- H+ [extraorganism] + Menaquinol 8 [cytosol] + Trimethylamine N-oxide [extraorganism] -> Trimethylamine [extraorganism] + Menaquinone 8 [cytosol] + H2O [extraorganism]. Trimethylamine N-oxide reductase (menaquinol 8), no gene assigned.
- 2-Demethylmenaquinone 8 + Glycerol 3-phosphate -> 2-Demethylmenaquinol 8 + Dihydroxyacetone phosphate in the cytosol. Glycerol-3-phosphate dehydrogenase (demethylmenaquinone-8) (EC 1.1.99.5), no gene assigned.
- 2-Demethylmenaquinol 8 + H+ + Trimethylamine N-oxide -> H2O + Trimethylamine + 2-Demethylmenaquinone 8 in the cytosol. Trimethylamine N-oxide reductase (demethylmenaquinol 8), no gene assigned.
- 2-Demethylmenaquinone 8 [cytosol] + Hydrogen [cytosol] + 2 H+ [cytosol] -> 2-Demethylmenaquinol 8 [cytosol] + 2 H+ [extraorganism]. Hydrogenase (Demethylmenaquinone-8: 2 protons) (EC 1.18.99.1), no gene assigned.
- 2-Demethylmenaquinone 8 + H+ + NADH -> 2-Demethylmenaquinol 8 + NAD+ in the cytosol. NADH dehydrogenase (demethylmenaquinone-8 & 0 protons), no gene assigned.